RU47_model (JuanJ092/RU47-modelos): Tyrosine, Tryptophan, and Phenylalanine Metabolism
Organism: an organism or community that the file does not name
20 reactions and 31 genes.
The model file names no subsystems; reactions are grouped by the subsystem or pathway that their identifiers have in BiGG, VMH, KEGG or MetaCyc, so a group may be only a fragment of its pathway.

1. Aldehyde dehydrogenase  indole 3 acetaldehyde  NADP, EC 1.2.1.5
   H2O + Indole 3 acetaldehyde + Nicotinamide adenine dinucleotide phosphate -> 2 H+ + Indole 3 acetate + Nicotinamide adenine dinucleotide phosphate - reduced  (cytosol)
   Genes: WP_090456300.1 or WP_090456526.1

2. Amidase, EC 3.5.1.11, 3.5.1.4
   H2O + 2 Phenylacetamide -> Ammonium + Phenylacetic acid  (cytosol)
   Genes: WP_090453640.1 or WP_090454801.1

3. Chorismate synthase, EC 4.2.3.5
   5-O-(1-Carboxyvinyl)-3-phosphoshikimate -> Chorismate + Phosphate  (cytosol)
   Genes: WP_057715749.1

4. Anthranilate synthase, EC 4.1.3.27
   Chorismate + L-Glutamine -> Anthranilate + L-Glutamate + H+ + Pyruvate  (cytosol)
   Genes: WP_007906885.1 and WP_090451734.1

5. Anthranilate phosphoribosyltransferase, EC 2.4.2.18
   Anthranilate + 5-Phospho-alpha-D-ribose 1-diphosphate -> Diphosphate + N-(5-Phospho-D-ribosyl)anthranilate  (cytosol)
   Genes: WP_057714178.1 or WP_090451730.1

6. Phosphoribosylanthranilate isomerase (irreversible), EC 5.3.1.24
   N-(5-Phospho-D-ribosyl)anthranilate -> 1-(2-Carboxyphenylamino)-1-deoxy-D-ribulose 5-phosphate  (cytosol)

7. Indole-3-glycerol-phosphate synthase, EC 4.1.1.48
   1-(2-Carboxyphenylamino)-1-deoxy-D-ribulose 5-phosphate + H+ -> C'-(3-Indolyl)-glycerol 3-phosphate + CO2 + H2O  (cytosol)
   Genes: WP_090451728.1

8. Tryptophan synthase (indoleglycerol phosphate), EC 4.1.2.8, 4.2.1.20
   C'-(3-Indolyl)-glycerol 3-phosphate -> Glyceraldehyde 3-phosphate + Indole  (cytosol)
   Genes: WP_008002146.1 and WP_090452353.1

9. Tryptophan synthase (indole), EC 4.2.1.122, 4.2.1.20
   Indole + L-Serine -> H2O + L-Tryptophan  (cytosol)
   Genes: WP_008002146.1 and WP_090452353.1

10. Phenylalanine transaminase, EC 2.6.1.1, 2.6.1.5, 2.6.1.57, 2.6.1.9
   2-Oxoglutarate + L-Phenylalanine <-> L-Glutamate + Phenylpyruvate  (cytosol)
   Genes: WP_057715589.1 or WP_090451434.1 or WP_090453241.1 or WP_090453786.1 or WP_090457149.1

11. Tyrosine transaminase, EC 2.6.1.1, 2.6.1.5, 2.6.1.57, 2.6.1.9
   2-Oxoglutarate + L-Tyrosine <-> 3-(4-Hydroxyphenyl)pyruvate + L-Glutamate  (cytosol)
   Genes: WP_057715589.1 or WP_090451434.1 or WP_090453241.1 or WP_090453786.1 or WP_090457149.1

12. Chorismate mutase, EC 5.4.99.5
   Chorismate -> Prephenate  (cytosol)
   Genes: WP_007939916.1 or WP_090454865.1 or WP_090456529.1

13. Prephenate dehydrogenase, EC 1.3.1.12
   Nicotinamide adenine dinucleotide + Prephenate -> 3-(4-Hydroxyphenyl)pyruvate + CO2 + Nicotinamide adenine dinucleotide - reduced  (cytosol)
   Genes: WP_090454865.1 or WP_235863965.1

14. Prephenate dehydratase, EC 4.2.1.51, 4.2.1.91
   H+ + Prephenate -> CO2 + H2O + Phenylpyruvate  (cytosol)
   Genes: WP_007939916.1

15. 3-deoxy-D-arabino-heptulosonate 7-phosphate synthetase, EC 2.5.1.54
   D-Erythrose 4-phosphate + H2O + Phosphoenolpyruvate -> 2-Dehydro-3-deoxy-D-arabino-heptonate 7-phosphate + Phosphate  (cytosol)
   Genes: WP_007973561.1 or WP_090455608.1 or WP_090457065.1

16. 3-dehydroquinate synthase, EC 4.2.3.4
   2-Dehydro-3-deoxy-D-arabino-heptonate 7-phosphate -> 3-Dehydroquinate + Phosphate  (cytosol)
   Genes: WP_057712349.1

17. 3-dehydroquinate dehydratase, irreversible, EC 4.2.1.10
   3-Dehydroquinate -> 3-Dehydroshikimate + H2O  (cytosol)
   Genes: WP_057713253.1

18. Shikimate dehydrogenase, EC 1.1.1.25, 1.1.1.282
   3-Dehydroshikimate + H+ + Nicotinamide adenine dinucleotide phosphate - reduced <-> Nicotinamide adenine dinucleotide phosphate + Shikimate  (cytosol)
   Genes: WP_057716559.1 or WP_090452288.1 or WP_090456780.1

19. Shikimate kinase, EC 2.7.1.71
   ATP + Shikimate -> ADP + H+ + Shikimate 5-phosphate  (cytosol)
   Genes: WP_057712350.1 or WP_090455142.1

20. Quinate dehydrogenase, EC 1.1.1.24, 1.1.1.282
   Nicotinamide adenine dinucleotide + Quinate -> 3-Dehydroquinate + H+ + Nicotinamide adenine dinucleotide - reduced  (cytosol)